The Consensus Genome-Scale Metabolic Model of Yeast (hongzhonglu/digital_cell_course): C5-branched dibasic acid metabolism
Organism: Saccharomyces cerevisiae S288C
3 reactions and 2 genes.

1. itaconate-CoA ligase (ADP-forming) (r_0668), EC 6.2.1.5
   ATP + CoA + itaconate ⇌ ADP + itaconyl-CoA + phosphate  (mitochondrion)
   Genes: LSC2 [YGR244C] and LSC1 [YOR142W]
   Evidence: PMID 9874242

2. spontaneous cis-aconitate(3-) to trans-aconitate (r_1008)
   cis-aconitate ⇌ trans-aconitate  (mitochondrion)
   Evidence: PMID 11329290

3. spontaneous cis-aconitate(3-) to trans-aconitate (r_1009)
   cis-aconitate ⇌ trans-aconitate  (cytoplasm)
   Evidence: PMID 11329290

Genes: LSC2, LSC1